Path2Models BMID000000140847: Vitamin B6 metabolism
Organism: Chlamydophila felis (strain Fe/C-56)
1 reaction and 1 gene.
The model assigns no subsystems; reactions are grouped by the KEGG pathway of their KEGG reaction, so a group may be only a fragment of its pathway. Arrows are two-way because the pipeline did not curate directions.

reaction | equation | compartment | EC | gene rule | PMID
MNXR6819_i: Pyridoxal:NAD+ 4-oxidoreductase | H(+) + NADH(2-) + 4-pyridoxolactone <-> pyridoxal + NAD(+) | intracellular | 1.1.1.107 | MetaCyc_GJCG_311_MONOMER | -